pyrimidine deoxyribonucleotides de novo biosynthesis II in Edwardsiella tarda
Subsystem of Generated by homology with MetaCyc database (JunGeng/Microbiota-D3), a genome-scale metabolic model of Edwardsiella tarda. It holds 5 reactions and 7 genes.

- dCTP + H+ + H2O → ammonium + dUTP in the system. dCTP deaminase (EC 3.5.4.13), encoded by dcd.
- dUTP + H2O → dUMP + diphosphate + H+ in the system. dUTP diphosphatase;dUTP pyrophosphohydrolase;deoxyuridine 5'-triphosphate nucleotidohydrolase;deoxyuridine triphosphatase (EC 3.6.1.23, 3.6.1.9), encoded by dut or nudI.
- dUMP + (-)CH2H4folate → DIHYDROFOLATE-GLU-N + dTMP in the system. dTMP synthase;thymidylate synthase;5,10-methylenetetrahydrofolate:dUMP C-methyltransferase (EC 2.1.1.45), encoded by thyA.
- ATP + dTMP → ADP + dTDP in the system. thymidylate kinase;dTMP kinase (EC 2.7.4.12, 2.7.4.13, 2.7.4.9), encoded by tmk.
- ATP + dTDP → ADP + dTTP in the system. dTDP kinase (EC 2.7.4.6), encoded by adk or ndk.

Genes: dut, nudI, tmk, adk, ndk, dcd, thyA